IGbbb08_BG11_FBA_withMedia (igorshribeiro/dissertacao-ufma): Valine, leucine and isoleucine degradation
Organism: an organism or community that the file does not name
3 reactions and 1 gene.
The model file names no subsystems; reactions are grouped by the subsystem or pathway that their identifiers have in BiGG, VMH, KEGG or MetaCyc, so a group may be only a fragment of its pathway.

reaction | equation | compartment | EC | gene rule | PMID
L-Isoleucine:2-oxoglutarate aminotransferase | 2-Oxoglutarate + L-Isoleucine ⇌ L-Glutamate + 3MOP | cytosol | 2.6.1.42 | gene_380 | -
L-Valine:2-oxoglutarate aminotransferase | 2-Oxoglutarate + L-Valine ⇌ L-Glutamate + 3-Methyl-2-oxobutanoate | cytosol | 2.6.1.6, 2.6.1.42 | gene_380 | -
L-Leucine:2-oxoglutarate aminotransferase | 2-Oxoglutarate + L-Leucine ⇌ L-Glutamate + 4MOP | cytosol | 2.6.1.6, 2.6.1.67, 2.6.1.42 | gene_380 | -